Sulfur relay system - Synechococcus sp. JA-3-3Ab
KEGG pathway cya04122
Organism: Synechococcus sp. JA-3-3Ab (Prokaryotes > Bacteria > Cyanobacteriota > Synechococcus)
The steps and any description are KEGG's general ones. This genome's genes are matched to them by orthology.
Class: Genetic Information Processing > Folding, sorting and degradation

[Interactions and regulation (reference wiring, genes placed by orthology)]
  CYA_0170 [moaD]/CYA_0300 [moaD]/CYA_2470 [moaD] binds CYA_2471 [moeZR].
  CYA_0170 [moaD]/CYA_0300 [moaD]/CYA_2470 [moaD] activates moaE.
  nifS/CYA_2891 [iscS] activates CYA_2471 [moeZR].

[Genes]
  CYA_2891: aminotransferase, class V [K04487; EC 2.8.1.7]
  nifS (CYA_1826): cysteine desulfurase [K04487; EC 2.8.1.7]
  trmU (CYA_0046): tRNA (5-methylaminomethyl-2-thiouridylate)-methyltransferase [K00566; EC 2.8.1.13]
  moaE (CYA_0169): molybdopterin converting factor, subunit 2 [K03635; EC 2.8.1.12]
  moaA (CYA_0172): molybdenum cofactor biosynthesis protein A [K03639; EC 4.1.99.22]
  CYA_0170: putative molybdopterin converting factor, subunit 1 [K03636]
  CYA_0300: MoaD family protein [K03636]
  CYA_2470: ThiS domain protein [K03636]
  CYA_2471: putative molybdopterin biosynthesis protein MoeB [K21147; EC 2.7.7.80, 2.7.7.-, 2.8.1.11, 2.8.1.-]
  moaC (CYA_0171): molybdenum cofactor biosynthesis protein C [K03637; EC 4.6.1.17]
  thiS (CYA_1057): thiamine biosynthesis protein ThiS [K03154]
